Organism: Mus musculus
Category: Metabolite Pathway / Metabolic

## Description
A triglyceride (TG, triacylglycerol, TAG, or triacylglyceride) is an ester derived from glycerol and three fatty acids. Triglycerides are the main constituents of body fat in humans and other animals, as well as vegetable fat. They are also present in the blood to enable the bidirectional transference of adipose fat and blood glucose from the liver, and are a major component of human skin oils. (Wikipedia) De novo biosynthesis of triglycerides is also known as the phosphatidic acid pathway, and it is mainly associated with the liver and adipose tissue. All membrane-localized enzymes are coloured dark green in the image. First, dihydroxyacetone phosphate (or glycerone phosphate) from glycolysis is used by the cytosolic enzyme glycerol-3-phosphate dehydrogenase [NAD(+)] to synthesize sn-glycerol 3-phosphate. Second, the mitochondrial outer membrane enzyme glycerol-3-phosphate acyltransferase esterifies an acyl-group to the sn-1 position of sn-glycerol 3-phosphate to form 1-acyl-sn-glycerol 3-phosphate (lysophosphatidic acid or LPA). The next three steps are localized to the endoplasmic reticulum membrane. The enzyme 1-acyl-sn-glycerol-3-phosphate acyltransferase converts LPA into phosphatidic acid (1,2-diacyl-sn-glycerol 3-phosphate) by esterifying an acyl-group to the sn-2 position of the glycerol backbone. Next, magnesium-dependent phosphatidate phosphatase catalyzes the conversion of phosphatidic acid into diacylglycerol. Last, the enzyme diacylglycerol O-acyltransferase synthesizes triacylglycerol from diacylglycerol and a fatty acyl-CoA.

## Proteins
Glycerol-3-phosphate dehydrogenase [NAD(+)], cytoplasmic (Gpd1, P13707); Glycerol-3-phosphate dehydrogenase [NAD(+)], cytoplasmic (Gpd1, Q5DTS5); Glycerol-3-phosphate acyltransferase; 1-acyl-sn-glycerol-3-phosphate acyltransferase

## Genes in the diagram
Gpam, Agpat1, Lpin1, Dgat1

## Metabolites
Coenzyme A; DG(18:3(9Z,12Z,15Z)/18:0/0:0); Dihydroxyacetone phosphate; Eicosatetraenoyl-CoA; Glycerol 3-phosphate; Hydrogen Ion; LysoPA(18:3(9Z,12Z,15Z)/0:0); NAD; NADH; PA(18:3(9Z,12Z,15Z)/18:0); Phosphate; Stearoyl-CoA; TG(18:3(9Z,12Z,15Z)/18:0/20:4(8Z,11Z,14Z,17Z)); Water; α-Linolenoyl-CoA

## Reactions among these elements
1. Dihydroxyacetone phosphate + NADH => Glycerol 3-phosphate + NAD; catalyst: Glycerol-3-phosphate dehydrogenase [NAD(+)], cytoplasmic (Gpd1)
2. α-Linolenoyl-CoA + Glycerol 3-phosphate => Coenzyme A + LysoPA(18:3(9Z,12Z,15Z)/0:0); catalyst: Glycerol-3-phosphate acyltransferase (Gpam)
3. LysoPA(18:3(9Z,12Z,15Z)/0:0) + Stearoyl-CoA => Coenzyme A + PA(18:3(9Z,12Z,15Z)/18:0); catalyst: 1-Acyl-sn-glycerol-3-phosphate acyltransferase
4. PA(18:3(9Z,12Z,15Z)/18:0) + Water => DG(18:3(9Z,12Z,15Z)/18:0/0:0) + Phosphate; catalyst: Phosphatidate phosphatase
5. DG(18:3(9Z,12Z,15Z)/18:0/0:0) + Eicosatetraenoyl-CoA => TG(18:3(9Z,12Z,15Z)/18:0/20:4(8Z,11Z,14Z,17Z)) + Coenzyme A; catalyst: Diacylglycerol O-acyltransferase

## References
PMID 3027100, PMID 3755721, PMID 3015943, PMID 1721057, PMID 16682971, PMID 16141072, PMID 9299423, PMID 14656967, PMID 15367102, PMID 11792863, PMID 11138012, PMID 9789033

Pathway: De Novo Triacylglycerol Biosynthesis TG(18:3(9Z,12Z,15Z)/18:0/20:4(8Z,11Z,14Z,17Z)) (SMP0138694)